One subsystem of Lactobacillus collinoides strain 237 (Tjmoutinho/Lactobacillus), a genome-scale metabolic model of Secundilactobacillus collinoides: 54 reactions and 54 genes.
The model file names no subsystems; reactions are grouped by the subsystem or pathway that their identifiers have in BiGG, VMH, KEGG or MetaCyc, so a group may be only a fragment of its pathway.

1. ATP phosphohydrolase (protein-secreting), EC 3.6.1.15, 3.6.1.3, 3.6.1.5
   H2O + ATP -> ADP + Phosphate + H+  (cytosol)
   Genes: 33960_._6_._peg_._1697 or 33960_._6_._peg_._2402

2. inosine:phosphate alpha-D-ribosyltransferase, EC 2.4.2.1, 2.4.2.15
   Phosphate + Inosine <-> HYXN + Ribose 1-phosphate  (cytosol)
   Genes: 33960_._6_._peg_._1589

3. IMP:diphosphate phospho-D-ribosyltransferase, EC 2.4.2.8
   PRPP + HYXN -> PPi + H+ + IMP  (cytosol)
   Genes: 33960_._6_._peg_._3568

4. IMP:L-aspartate ligase (GDP-forming), EC 6.3.4.4
   GTP + L-Aspartate + IMP -> Phosphate + GDP + 2 H+ + Adenylosuccinate  (cytosol)
   Genes: 33960_._6_._peg_._3130

5. N6-(1,2-dicarboxyethyl)AMP AMP-lyase (fumarate-forming), EC 4.3.2.2
   Adenylosuccinate <-> AMP + Fumarate  (cytosol)
   Genes: 33960_._6_._peg_._3131 or 33960_._6_._peg_._3131

6. 1-(5'-Phosphoribosyl)-5-amino-4-(N-succinocarboxamide)-imidazole AMP-lyase, EC 4.3.2.2
   SAICAR <-> H+ + Fumarate + AICAR  (cytosol)
   Genes: 33960_._6_._peg_._3131 or 33960_._6_._peg_._3131

7. 10-Formyltetrahydrofolate:5'-phosphoribosyl-5-amino-4-imidazolecarboxamide formyltransferase, EC 2.1.2.3
   10-Formyltetrahydrofolate + AICAR <-> Tetrahydrofolate + FAICAR  (cytosol)
   Genes: 33960_._6_._peg_._2755 and 33960_._6_._peg_._2755

8. 10-Formyltetrahydrofolate:5'-phosphoribosylglycinamide formyltransferase, EC 2.1.2.2
   10-Formyltetrahydrofolate + GAR <-> H+ + Tetrahydrofolate + N-Formyl-GAR  (cytosol)
   Genes: 33960_._6_._peg_._2756 or 33960_._6_._peg_._2756

9. 5'-Phosphoribosylformylglycinamide:L-glutamine amido-ligase (ADP-forming), EC 6.3.5.3
   H2O + ATP + L-Glutamine + N-Formyl-GAR -> ADP + Phosphate + L-Glutamate + H+ + 5'-Phosphoribosylformylglycinamidine  (cytosol)
   Genes: 33960_._6_._peg_._2759 and 33960_._6_._peg_._2760 and 33960_._6_._peg_._2761

10. 2-(Formamido)-N1-(5-phosphoribosyl)acetamidine cyclo-ligase (ADP-forming), EC 6.3.3.1
   ATP + 5'-Phosphoribosylformylglycinamidine <-> ADP + Phosphate + H+ + AIR  (cytosol)
   Genes: 33960_._6_._peg_._2757 or 33960_._6_._peg_._2757

11. IMP 1,2-hydrolase (decyclizing), EC 2.1.2.3, 3.5.4.10
   H2O + IMP <-> FAICAR  (cytosol)
   Genes: 33960_._6_._peg_._2755 and 33960_._6_._peg_._2755

12. IMP:NAD+ oxidoreductase, EC 1.1.1.205
   H2O + NAD + IMP <-> NADH + H+ + XMP  (cytosol)
   Genes: 33960_._6_._peg_._3479

13. Inosine ribohydrolase, EC 3.2.2.1, 3.2.2.2, 3.2.2.8
   H2O + Inosine <-> D-Ribose + HYXN  (cytosol)
   Genes: 33960_._6_._peg_._1447 or 33960_._6_._peg_._2462

14. Adenosine ribohydrolase, EC 3.2.2.1, 3.2.2.7, 3.2.2.8
   H2O + Adenosine <-> D-Ribose + Adenine  (cytosol)
   Genes: 33960_._6_._peg_._1447 or 33960_._6_._peg_._2462

15. Xanthosine ribohydrolase, EC 3.2.2.1, 3.2.2.8
   H2O + Xanthosine <-> D-Ribose + XAN  (cytosol)
   Genes: 33960_._6_._peg_._1447 or 33960_._6_._peg_._2462

16. Guanosine ribohydrolase, EC 3.2.2.1, 3.2.2.8
   H2O + Guanosine <-> D-Ribose + Guanine  (cytosol)
   Genes: 33960_._6_._peg_._1447 or 33960_._6_._peg_._2462

17. guanosine:phosphate alpha-D-ribosyltransferase, EC 2.4.2.1, 2.4.2.15
   Phosphate + Guanosine <-> Guanine + Ribose 1-phosphate  (cytosol)
   Genes: 33960_._6_._peg_._1589

18. GMP:diphosphate 5-phospho-alpha-D-ribosyltransferase, EC 2.4.2.22, 2.4.2.7, 2.4.2.8
   PRPP + Guanine -> PPi + H+ + GMP  (cytosol)
   Genes: 33960_._6_._peg_._3568

19. inosine-5'-phosphate:NADP+ oxidoreductase (aminating), EC 1.6.6.8, 1.7.1.7
   NADPH + 2 H+ + GMP -> NADP + NH3 + IMP  (cytosol)
   Genes: 33960_._6_._peg_._3129

20. ATP:GMP phosphotransferase, EC 2.7.4.8
   ATP + H+ + GMP <-> ADP + GDP  (cytosol)
   Genes: (33960_._6_._peg_._2207 or 33960_._6_._peg_._2419) or (33960_._6_._peg_._2207 or 33960_._6_._peg_._2419)

21. Deoxyguanosine:orthophosphate ribosyltransferase, EC 2.4.2.1, 2.4.2.4
   Phosphate + Deoxyguanosine <-> Guanine + deoxyribose-1-phosphate  (cytosol)
   Genes: 33960_._6_._peg_._1589

22. Guanine aminohydrolase, EC 3.5.4.3
   H2O + H+ + Guanine <-> NH3 + XAN  (cytosol)
   Genes: 33960_._6_._peg_._883 or 33960_._6_._peg_._931

23. XMP:pyrophosphate phosphoribosyltransferase, EC 2.4.2.22, 2.4.2.8
   PRPP + XAN -> PPi + H+ + XMP  (cytosol)
   Genes: 33960_._6_._peg_._3568 or 33960_._6_._peg_._1871

24. Xanthosine:orthophosphate ribosyltransferase, EC 2.4.2.-, 2.4.2.1
   Phosphate + Xanthosine <-> XAN + Ribose 1-phosphate  (cytosol)
   Genes: 33960_._6_._peg_._1589

25. Adenosine:phosphate alpha-D-ribosyltransferase, EC 2.4.2.1
   Phosphate + Adenosine <-> Adenine + Ribose 1-phosphate  (cytosol)
   Genes: 33960_._6_._peg_._1589

26. Adenine aminohydrolase, EC 3.5.4.2
   H2O + H+ + Adenine -> NH3 + HYXN  (cytosol)
   Genes: 33960_._6_._peg_._2058

27. Deoxyinosine:orthophosphate ribosyltransferase, EC 2.4.2.1, 2.4.2.4
   Phosphate + Deoxyinosine <-> HYXN + deoxyribose-1-phosphate  (cytosol)
   Genes: 33960_._6_._peg_._1589

28. Deoxyadenosine:orthophosphate ribosyltransferase, EC 2.4.2.1
   Phosphate + Deoxyadenosine <-> Adenine + deoxyribose-1-phosphate  (cytosol)
   Genes: 33960_._6_._peg_._1589

29. AMP:diphosphate phospho-D-ribosyltransferase, EC 2.4.2.7, 2.4.2.8
   PRPP + Adenine -> PPi + AMP + H+  (cytosol)
   Genes: 33960_._6_._peg_._3169

30. urate-3-ribonucleoside:phosphate D-ribosyltransferase, EC 2.4.2.16
   Phosphate + Urate-3-ribonucleoside <-> Urate + Ribose 1-phosphate  (cytosol)
   Genes: 33960_._6_._peg_._1587

31. guanosine-3',5'-bis(diphosphate) 3'-diphosphohydrolase, EC 3.1.7.2
   H2O + Guanosine 3',5'-bis(diphosphate) -> PPi + GDP  (cytosol)
   Genes: 33960_._6_._peg_._1296

32. ATP:AMP phosphotransferase, EC 2.7.4.3
   ATP + AMP + H+ <-> 2 ADP  (cytosol)
   Genes: 33960_._6_._peg_._433

33. 2'-Deoxyguanosine 5'-triphosphate:oxydized-thioredoxin 2'-oxidoreductase, EC 1.17.4.2
   GTP + trdrd -> H2O + dGTP + trdox  (cytosol)
   Genes: 33960_._6_._peg_._1026

34. ATP:deoxyguanosine 5'-phosphotransferase, EC 2.7.1.113
   ATP + Deoxyguanosine <-> ADP + H+ + dGMP  (cytosol)
   Genes: ((33960_._6_._peg_._1079 or 33960_._6_._peg_._2838) and (33960_._6_._peg_._1079 or 33960_._6_._peg_._2838)) or (33960_._6_._peg_._1079 or 33960_._6_._peg_._2838)

35. ATP:(d)GMP phosphotransferase, EC 2.7.4.12, 2.7.4.8
   ATP + H+ + dGMP <-> ADP + dGDP  (cytosol)
   Genes: (33960_._6_._peg_._2207 or 33960_._6_._peg_._2419) or (33960_._6_._peg_._2207 or 33960_._6_._peg_._2419)

36. 5-phosphoribosylamine:diphosphate phospho-alpha-D-ribosyltransferase (glutamate-amidating), EC 2.4.2.14
   H2O + L-Glutamine + PRPP -> PPi + L-Glutamate + H+ + 5-Phosphoribosylamine  (cytosol)
   Genes: 33960_._6_._peg_._2758 or 33960_._6_._peg_._726

37. 5-Phospho-D-ribosylamine:glycine ligase (ADP-forming), EC 6.3.4.13
   ATP + Glycine + 5-Phosphoribosylamine -> ADP + Phosphate + H+ + GAR  (cytosol)
   Genes: 33960_._6_._peg_._2754

38. 1-(5-Phosphoribosyl)-5-amino-4-carboxyimidazole:L-aspartate ligase (ADP-forming), EC 6.3.2.6
   ATP + L-Aspartate + 5'-Phosphoribosyl-4-carboxy-5-aminoimidazole -> ADP + Phosphate + H+ + SAICAR  (cytosol)
   Genes: 33960_._6_._peg_._2762 or 33960_._6_._peg_._2757

39. ADPribose ribophosphohydrolase, EC 3.6.1.-, 3.6.1.13, 3.6.1.21
   H2O + ADPribose -> AMP + 2 H+ + ribose-5-phosphate  (cytosol)
   Genes: 33960_._6_._peg_._1172

40. ATP:deoxyadenosine 5'-phosphotransferase, EC 2.7.1.76
   ATP + Deoxyadenosine <-> ADP + H+ + dAMP  (cytosol)
   Genes: (33960_._6_._peg_._1079 or 33960_._6_._peg_._2838) and (33960_._6_._peg_._1079 or 33960_._6_._peg_._2838)

41. ATP:dAMP phosphotransferase, EC 2.7.4.11, 2.7.4.3
   ATP + H+ + dAMP <-> ADP + dADP  (cytosol)
   Genes: 33960_._6_._peg_._433

42. 2'-Deoxyadenosine 5'-diphosphate:oxidized-thioredoxin 2'-oxidoreductase, EC 1.17.4.1
   ADP + trdrd -> H2O + dADP + trdox  (cytosol)
   Genes: 33960_._6_._peg_._1773 and 33960_._6_._peg_._1774 and 33960_._6_._peg_._55

43. ATP:GTP 3'-diphosphotransferase, EC 2.7.6.5
   ATP + GTP <-> AMP + 2 H+ + Guanosine 5'-triphosphate,3'-diphosphate  (cytosol)
   Genes: 33960_._6_._peg_._1296 or (33960_._6_._peg_._1199 or 33960_._6_._peg_._1415 or 33960_._6_._peg_._911)

44. Urea amidohydrolase, EC 3.5.1.5
   H2O + 2 H+ + Urea -> CO2 + 2 NH3  (cytosol)
   Genes: (33960_._6_._peg_._508 and 33960_._6_._peg_._509 and 33960_._6_._peg_._510) or (33960_._6_._peg_._504 and 33960_._6_._peg_._505 and 33960_._6_._peg_._506 and 33960_._6_._peg_._507)

45. 2',3'-Cyclic AMP 3'-nucleotidohydrolase, EC 3.1.4.16
   H2O + 2',3'-Cyclic AMP -> H+ + 3'-AMP  (cytosol)
   Genes: 33960_._6_._peg_._758

46. 2',3'-Cyclic GMP 3'-nucleotidohydrolase, EC 3.1.4.16
   H2O + 2',3'-Cyclic GMP -> H+ + Gp  (cytosol)
   Genes: 33960_._6_._peg_._758

47. 2'-Deoxyguanosine 5'-diphosphate:oxidized-thioredoxin 2'-oxidoreductase, EC 1.17.4.1
   GDP + trdrd -> H2O + dGDP + trdox  (cytosol)
   Genes: 33960_._6_._peg_._1773 and 33960_._6_._peg_._1774 and 33960_._6_._peg_._55

48. ATP:carbamate phosphotransferase, EC 2.7.2.2
   ATP + CO2 + NH3 <-> ADP + 2 H+ + Carbamoylphosphate  (cytosol)
   Genes: 33960_._6_._peg_._1152 or 33960_._6_._peg_._1506

49. 5-Hydroxyisourate amidohydrolase, EC 3.5.2.17
   H2O + 5-Hydroxyisourate -> H+ + 5-Hydroxy-2-oxo-4-ureido-2,5-dihydro-1H-imidazole-5-carboxylate  (cytosol)
   Genes: 33960_._6_._peg_._3514

50. rxn04457
   5-Hydroxy-2-oxo-4-ureido-2,5-dihydro-1H-imidazole-5-carboxylate -> CO2 + (R)-Allantoin  (cytosol)

51. allantoate amidinohydrolase (decarboxylating), EC 3.5.3.9
   H2O + 2 H+ + Allantoate -> CO2 + NH3 + Ureidoglycine  (cytosol)
   Genes: 33960_._6_._peg_._1376

52. Ureidoglycine aminohydrolase, EC 3.5.3.-, 3.5.3.26
   H2O + Ureidoglycine <-> NH3 + Ureidoglycolate  (cytosol)
   Genes: 33960_._6_._peg_._1376 or (33960_._6_._peg_._1505 or 33960_._6_._peg_._1507)

53. 2'-Deoxyadenosine 5'-triphosphate:oxydized-thioredoxin 2'-oxidoreductase, EC 1.17.4.2
   ATP + trdrd -> H2O + dATP + trdox  (cytosol)
   Genes: 33960_._6_._peg_._1026

54. rxn03323, EC 3.5.3.-
   H2O + 2 H+ + 5-Ureido-4-imidazole carboxylate <-> CO2 + NH3 + 5-Amino-4-imidazole carboxylate  (cytosol)
   Genes: 33960_._6_._peg_._1505 or 33960_._6_._peg_._1507

Subsystem: Purine metabolism